AGORA2 Lachnospiraceae bacterium 9 1 43BFAA: Glycerophospholipid metabolism (part 1 of 2)
Organism: Lachnospiraceae bacterium 9 1 43BFAA
151 reactions and 17 genes.
Reactions are grouped by the subsystem they have in other AGORA2 strains.

1. anteisoheptadecanoyl-UDP-glucosyltransferase (monoglucosyl) (AIHDUDPMG)
   1,2-Dianteisoheptadecanoyl-sn-glycerol + UDPglucose ⇌ proton + Monoglucosyl-1,2 dianteisoheptadecanoylglycerol + UDP  (cytoplasm)
   Genes: HMPREF0987_RS00165

2. anteisoheptadecanoyl-UDP-glucosyltransferase (diglucosyl) (AIHDUPDG)
   Monoglucosyl-1,2 dianteisoheptadecanoylglycerol + UDPglucose ⇌ Diglucosyl-1,2 dianteisoheptadecanoylglycerol + proton + UDP  (cytoplasm)
   Genes: HMPREF0987_RS00165

3. 14-methyl-hexa-decanoyl-ACP[acyl-carrier-protein] transferase (AIHPDCOATA), EC 2.3.1.180
   14-methyl-hexa-decanoyl-ACP + Coenzyme A ⇌ acyl carrier protein + fa12coa,Anteiso-C17:0 CoA Anteisoheptadecanoyl-CoA  (cytoplasm)
   Genes: HMPREF0987_RS08465

4. 2-methylbutanoyl-CoA[acyl-carrier-protein] transferase (2MBCOATA), EC 2.3.1.180
   2-methylbutanoyl-CoA(4-) + acyl carrier protein ⇌ 2-methylbutanoyl-ACP,2-methylbutyryl-ACP + Coenzyme A  (cytoplasm)
   Genes: HMPREF0987_RS08465

5. 12-methyl-tetra-decanoyl-ACP[acyl-carrier-protein] transferase (AIPDCOATA), EC 2.3.1.180
   12-methyl-tetra-decanoyl-ACP + Coenzyme A ⇌ acyl carrier protein + fa4coa,Anteiso-C15:0 CoA Anteisopentadecanoyl-CoA  (cytoplasm)
   Genes: HMPREF0987_RS08465

6. 2-methylpropionyl-CoA[acyl-carrier-protein] transferase (IBCOATA), EC 2.3.1.180
   acyl carrier protein + isobutyryl-CoA(4-) ⇌ 2-methylpropionyl-ACP,isobutyryl-ACP + Coenzyme A  (cytoplasm)
   Genes: HMPREF0987_RS08465

7. 14-methyl-pentadecanoyl-ACP[acyl-carrier-protein] transferase (IHDCOATA), EC 2.3.1.180
   14-methyl-pentadecanoyl-ACP + Coenzyme A ⇌ acyl carrier protein + fa6coa,Iso-C16:0 CoA Isohexadecanoyl-CoA  (cytoplasm)
   Genes: HMPREF0987_RS08465

8. 15-methyl-hexa-decanoyl-ACP[acyl-carrier-protein] transferase (IHPDCOATA), EC 2.3.1.180
   15-methyl-hexa-decanoyl-ACP + Coenzyme A ⇌ acyl carrier protein + fa11coa, Iso-C17:0 CoA Isoheptadecanoyl-CoA  (cytoplasm)
   Genes: HMPREF0987_RS08465

9. 13-methyl-tetra-decanoyl-ACP[acyl-carrier-protein] transferase (IPDCOATA), EC 2.3.1.180
   13-methyl-tetra-decanoyl-ACP + Coenzyme A ⇌ acyl carrier protein + fa3coa,Iso-C15:0 CoA Isopentadecanoyl-CoA  (cytoplasm)
   Genes: HMPREF0987_RS08465

10. 12-methyl-tridecanoyl-ACP[acyl-carrier-protein] transferase (ITDCOATA), EC 2.3.1.180
   12-methyl-tridecanoyl-ACP + Coenzyme A ⇌ acyl carrier protein + fa1coa,Iso-C14:0 CoA Isotetradecanoyl-CoA  (cytoplasm)
   Genes: HMPREF0987_RS08465

11. 3-methylbutanoyl-CoA[acyl-carrier-protein] transferase (IVCOATA), EC 2.3.1.180
   acyl carrier protein + Isovaleryl-CoA ⇌ 3-methylbutanoyl-ACP,isovaleryl-ACP + Coenzyme A  (cytoplasm)
   Genes: HMPREF0987_RS08465

12. hexadecanoyl-ACP[acyl-carrier-protein] transferase (PMTCOATA), EC 2.3.1.180
   Coenzyme A + Palmitoyl-ACP (n-C16:0ACP) ⇌ acyl carrier protein + Palmitoyl-CoA (n-C16:0CoA)  (cytoplasm)
   Genes: HMPREF0987_RS08465

13. stearyl-ACP[acyl-carrier-protein] transferase (STCOATA), EC 2.3.1.180
   Coenzyme A + Octadecanoyl-ACP (n-C18:0ACP) ⇌ acyl carrier protein + Stearoyl-CoA (n-C18:0CoA)  (cytoplasm)
   Genes: HMPREF0987_RS08465

14. tetradecanoyl-ACP[acyl-carrier-protein] transferase (TDCOATA), EC 2.3.1.180
   Coenzyme A + Myristoyl-ACP (n-C14:0ACP) ⇌ acyl carrier protein + Tetradecanoyl-CoA (n-C14:0CoA)  (cytoplasm)
   Genes: HMPREF0987_RS08465

15. myristoyl-1-acylglycerol-3-phosphate O-acyltransferase (ACOAAGPAT140), EC 2.3.1.51
   1-tetradecanoyl-sn-glycerol 3-phosphate + Tetradecanoyl-CoA (n-C14:0CoA) → Coenzyme A + 1,2-ditetradecanoyl-sn-glycerol 3-phosphate  (cytoplasm)
   Genes: HMPREF0987_RS11715 or HMPREF0987_RS10615

16. CDP-diacylglycerol synthetase (n-C14:0) (DASYN140), EC 2.7.7.41
   CTP + proton + 1,2-ditetradecanoyl-sn-glycerol 3-phosphate → CDP-1,2-ditetradecanoylglycerol + Diphosphate  (cytoplasm)
   Genes: HMPREF0987_RS00440

17. Phosphatidylglycerol synthase (n-C14:0) (PGSA140), EC 2.7.8.5
   CDP-1,2-ditetradecanoylglycerol + Glycerol 3-phosphate → CMP + proton + Phosphatidylglycerophosphate (ditetradecanoyl, n-C14:0)  (cytoplasm)
   Genes: HMPREF0987_RS03930 or HMPREF0987_RS03350

18. stearoyl-1-acylglycerol-3-phosphate O-acyltransferase (ACOAAGPAT180), EC 2.3.1.51
   1-octadecanoyl-sn-glycerol 3-phosphate + Stearoyl-CoA (n-C18:0CoA) → Coenzyme A + 1,2-dioctadecanoyl-sn-glycerol 3-phosphate  (cytoplasm)
   Genes: HMPREF0987_RS11715 or HMPREF0987_RS10615

19. CDP-diacylglycerol synthetase (n-C18:0) (DASYN180), EC 2.7.7.41
   CTP + proton + 1,2-dioctadecanoyl-sn-glycerol 3-phosphate → CDP-1,2-dioctadecanoylglycerol + Diphosphate  (cytoplasm)
   Genes: HMPREF0987_RS00440

20. Phosphatidylglycerol synthase (n-C18:0) (PGSA180), EC 2.7.8.5
   CDP-1,2-dioctadecanoylglycerol + Glycerol 3-phosphate → CMP + proton + Phosphatidylglycerophosphate (dioctadecanoyl, n-C18:0)  (cytoplasm)
   Genes: HMPREF0987_RS03350 or HMPREF0987_RS03930

21. phosphatidylglycerol phosphate phosphatase (n-C18:0) (PGPP180), EC 3.1.3.27
   Water + Phosphatidylglycerophosphate (dioctadecanoyl, n-C18:0) → Phosphatidylglycerol (dioctadecanoyl, n-C18:0) + hydrogenphosphate  (cytoplasm)

22. stearoyl-cardiolipin synthase (CLPNS180), EC 2.7.8.-
   2 Phosphatidylglycerol (dioctadecanoyl, n-C18:0) ⇌ cardiolipin (tetraoctadecanoyl, n-C18:0) + Glycerol  (cytoplasm)
   Genes: HMPREF0987_RS10515 or HMPREF0987_RS05280

23. myristoyl-cardiolipin synthase (CLPNS140), EC 2.7.8.-
   2 Phosphatidylglycerol (ditetradecanoyl, n-C14:0) ⇌ cardiolipin (tetratetradecanoyl, n-C14:0) + Glycerol  (cytoplasm)
   Genes: HMPREF0987_RS10515 or HMPREF0987_RS05280

24. palmitoyl-cardiolipin synthase (CLPNS160), EC 2.7.8.-
   2 Phosphatidylglycerol (dihexadecanoyl, n-C16:0) ⇌ cardiolipin (tetrahexadecanoyl, n-C16:0) + Glycerol  (cytoplasm)
   Genes: HMPREF0987_RS05280 or HMPREF0987_RS10515

25. anteisopentadecanoyl-cardiolipin synthase (CLPNSAI15), EC 2.7.8.-
   2 Phosphatidylglycerol (12-methyl-tetradecanoyl, anteiso-C15) ⇌ cardiolipin (12-methyl-tetradecanoyl, anteiso-C15) + Glycerol  (cytoplasm)
   Genes: HMPREF0987_RS10515 or HMPREF0987_RS05280

26. anteisoheptadecanoyl-cardiolipin synthase (CLPNSAI17), EC 2.7.8.-
   2 Phosphatidylglycerol (14-methyl-hexadecanoyl, anteiso-C17) ⇌ cardiolipin (14-methyl-hexadecanoyl, anteiso-C17) + Glycerol  (cytoplasm)
   Genes: HMPREF0987_RS10515 or HMPREF0987_RS05280

27. isotetradecanoyl-cardiolipin synthase (CLPNSI14), EC 2.7.8.-
   2 Phosphatidylglycerol (12-methyltridecanoyl, iso-C14) ⇌ cardiolipin (12-methyl-tridecanoyl, iso-C14) + Glycerol  (cytoplasm)
   Genes: HMPREF0987_RS05280 or HMPREF0987_RS10515

28. isopentadecanoyl-cardiolipin synthase (CLPNSI15), EC 2.7.8.-
   2 Phosphatidylglycerol (13-methyltetradecanoyl, iso-C15) ⇌ cardiolipin (13-methyl-tetradecanoyl, iso-C15) + Glycerol  (cytoplasm)
   Genes: HMPREF0987_RS05280 or HMPREF0987_RS10515

29. isohexadecanoyl-cardiolipin synthase (CLPNSI16), EC 2.7.8.-
   2 Phosphatidylglycerol (14-methylpentadecanoyl, iso-C16) ⇌ cardiolipin (14-methyl-pentadecanoyl, iso-C16) + Glycerol  (cytoplasm)
   Genes: HMPREF0987_RS05280 or HMPREF0987_RS10515

30. isoheptadecanoyl-cardiolipin synthase (CLPNSI17), EC 2.7.8.-
   2 Phosphatidylglycerol (15-methyl-hexadecanoyl, iso-C17) ⇌ cardiolipin (15-methyl-hexadecanoyl, iso-C17) + Glycerol  (cytoplasm)
   Genes: HMPREF0987_RS05280 or HMPREF0987_RS10515

31. Glycerol Kinase (GLYK), EC 2.7.1.30
   ATP + Glycerol → ADP + Glycerol 3-phosphate + proton  (cytoplasm)
   Genes: HMPREF0987_RS08210

32. glycerol-3-phosphate acyltransferase (C12:0) (G3PAT120), EC 2.3.1.15
   Dodecanoyl-ACP (n-C12:0ACP) + Glycerol 3-phosphate → 1-acyl-sn-glycerol 3-phosphate(2-) + acyl carrier protein  (cytoplasm)
   Genes: HMPREF0987_RS01810 and (HMPREF0987_RS00160 or HMPREF0987_RS06070)

33. 1-tetradecanoyl-sn-glycerol 3-phosphate O-acyltransferase (n-C12:0) (AGPAT120), EC 2.3.1.51
   1-acyl-sn-glycerol 3-phosphate(2-) + Dodecanoyl-ACP (n-C12:0ACP) → acyl carrier protein + 1,2-didodecanoyl-sn-glycerol 3-phosphate  (cytoplasm)
   Genes: HMPREF0987_RS10615 or HMPREF0987_RS11715

34. CDP-diacylglycerol synthetase (n-C12:0) (DASYN120), EC 2.7.7.41
   CTP + proton + 1,2-didodecanoyl-sn-glycerol 3-phosphate → CDP-1,2-didodecanoylglycerol + Diphosphate  (cytoplasm)
   Genes: HMPREF0987_RS00440

35. Phosphatidylglycerol synthase (n-C12:0) (PGSA120), EC 2.7.8.5
   CDP-1,2-didodecanoylglycerol + Glycerol 3-phosphate → CMP + proton + Phosphatidylglycerophosphate (didodecanoyl, n-C12:0)  (cytoplasm)
   Genes: HMPREF0987_RS03350 or HMPREF0987_RS03930

36. Lysophospholipase L1 (2-acylglycerophosphotidate, n-C12:0) (LPLIPAL1A120), EC 3.1.1.5
   1-acyl-sn-glycerol 3-phosphate(2-) + Water → laurate + Glycerol 3-phosphate + proton  (cytoplasm)
   Genes: HMPREF0987_RS13145

37. glycerol-3-phosphate acyltransferase (C14:0) (G3PAT140), EC 2.3.1.15
   Glycerol 3-phosphate + Myristoyl-ACP (n-C14:0ACP) → 1-tetradecanoyl-sn-glycerol 3-phosphate + acyl carrier protein  (cytoplasm)
   Genes: (HMPREF0987_RS00160 or HMPREF0987_RS06070) and HMPREF0987_RS01810

38. 1-tetradecanoyl-sn-glycerol 3-phosphate O-acyltransferase (n-C14:0) (AGPAT140), EC 2.3.1.51
   1-tetradecanoyl-sn-glycerol 3-phosphate + Myristoyl-ACP (n-C14:0ACP) → acyl carrier protein + 1,2-ditetradecanoyl-sn-glycerol 3-phosphate  (cytoplasm)
   Genes: HMPREF0987_RS10615 or HMPREF0987_RS11715

39. Lysophospholipase L1 (2-acylglycerophosphotidate, n-C14:0) (LPLIPAL1A140), EC 3.1.1.5
   1-tetradecanoyl-sn-glycerol 3-phosphate + Water → Glycerol 3-phosphate + proton + tetradecanoate (n-C14:0)  (cytoplasm)
   Genes: HMPREF0987_RS13145

40. glycerol-3-phosphate acyltransferase (C14:1) (G3PAT141), EC 2.3.1.15
   Glycerol 3-phosphate + cis-tetradec-7-enoyl-[acyl-carrier protein] (n-C14:1) → 1-tetradec-7-enoyl-sn-glycerol 3-phosphate + acyl carrier protein  (cytoplasm)
   Genes: HMPREF0987_RS01810 and (HMPREF0987_RS06070 or HMPREF0987_RS00160)

41. 1-tetradec-7-enoyl-sn-glycerol 3-phosphate O-acyltransferase (n-C14:1) (AGPAT141), EC 2.3.1.51
   1-tetradec-7-enoyl-sn-glycerol 3-phosphate + cis-tetradec-7-enoyl-[acyl-carrier protein] (n-C14:1) → acyl carrier protein + 1,2-ditetradec-7-enoyl-sn-glycerol 3-phosphate  (cytoplasm)
   Genes: HMPREF0987_RS10615 or HMPREF0987_RS11715

42. CDP-diacylglycerol synthetase (n-C14:1) (DASYN141), EC 2.7.7.41
   CTP + proton + 1,2-ditetradec-7-enoyl-sn-glycerol 3-phosphate → CDP-1,2-ditetradec-7-enoylglycerol + Diphosphate  (cytoplasm)
   Genes: HMPREF0987_RS00440

43. Phosphatidylglycerol synthase (n-C14:1) (PGSA141), EC 2.7.8.5
   CDP-1,2-ditetradec-7-enoylglycerol + Glycerol 3-phosphate → CMP + proton + Phosphatidylglycerophosphate (ditetradec-7-enoyl, n-C14:1)  (cytoplasm)
   Genes: HMPREF0987_RS03930 or HMPREF0987_RS03350

44. Lysophospholipase L1 (2-acylglycerophosphotidate, n-C14:1) (LPLIPAL1A141), EC 3.1.1.5
   1-tetradec-7-enoyl-sn-glycerol 3-phosphate + Water → Glycerol 3-phosphate + proton + tetradecenoate (n-C14:1)  (cytoplasm)
   Genes: HMPREF0987_RS13145

45. glycerol-3-phosphate acyltransferase (C16:0) (G3PAT160), EC 2.3.1.15
   Glycerol 3-phosphate + Palmitoyl-ACP (n-C16:0ACP) → 1-hexadecanoyl-sn-glycerol 3-phosphate + acyl carrier protein  (cytoplasm)
   Genes: HMPREF0987_RS01810 and (HMPREF0987_RS00160 or HMPREF0987_RS06070)

46. palmitoyl-1-acylglycerol-3-phosphate O-acyltransferase (ACOAAGPAT160), EC 2.3.1.51
   1-hexadecanoyl-sn-glycerol 3-phosphate + Palmitoyl-CoA (n-C16:0CoA) → Coenzyme A + 1,2-dihexadecanoyl-sn-glycerol 3-phosphate  (cytoplasm)
   Genes: HMPREF0987_RS11715 or HMPREF0987_RS10615

47. CDP-diacylglycerol synthetase (n-C16:0) (DASYN160), EC 2.7.7.41
   CTP + proton + 1,2-dihexadecanoyl-sn-glycerol 3-phosphate → CDP-1,2-dihexadecanoylglycerol + Diphosphate  (cytoplasm)
   Genes: HMPREF0987_RS00440

48. Phosphatidylglycerol synthase (n-C16:0) (PGSA160), EC 2.7.8.5
   CDP-1,2-dihexadecanoylglycerol + Glycerol 3-phosphate → CMP + proton + Phosphatidylglycerophosphate (dihexadecanoyl, n-C16:0)  (cytoplasm)
   Genes: HMPREF0987_RS03930 or HMPREF0987_RS03350

49. 1-hexadecanoyl-sn-glycerol 3-phosphate O-acyltransferase (n-C16:0) (AGPAT160), EC 2.3.1.51
   1-hexadecanoyl-sn-glycerol 3-phosphate + Palmitoyl-ACP (n-C16:0ACP) → acyl carrier protein + 1,2-dihexadecanoyl-sn-glycerol 3-phosphate  (cytoplasm)
   Genes: HMPREF0987_RS10615 or HMPREF0987_RS11715

50. Lysophospholipase L1 (2-acylglycerophosphotidate, n-C16:0) (LPLIPAL1A160), EC 3.1.1.5
   1-hexadecanoyl-sn-glycerol 3-phosphate + Water → Glycerol 3-phosphate + proton + Hexadecanoate (n-C16:0)  (cytoplasm)
   Genes: HMPREF0987_RS13145

51. glycerol-3-phosphate acyltransferase (C16:1) (G3PAT161), EC 2.3.1.15
   Glycerol 3-phosphate + cis-hexadec-9-enoyl-[acyl-carrier protein] (n-C16:1) → 1-hexadec-9-enoyl-sn-glycerol 3-phosphate + acyl carrier protein  (cytoplasm)
   Genes: HMPREF0987_RS01810 and (HMPREF0987_RS00160 or HMPREF0987_RS06070)

52. 1-hexadec-7-enoyl-sn-glycerol 3-phosphate O-acyltransferase (n-C16:1) (AGPAT161), EC 2.3.1.51
   1-hexadec-9-enoyl-sn-glycerol 3-phosphate + cis-hexadec-9-enoyl-[acyl-carrier protein] (n-C16:1) → acyl carrier protein + 1,2-dihexadec-9-enoyl-sn-glycerol 3-phosphate  (cytoplasm)
   Genes: HMPREF0987_RS10615 or HMPREF0987_RS11715

53. CDP-diacylglycerol synthetase (n-C16:1) (DASYN161), EC 2.7.7.41
   CTP + proton + 1,2-dihexadec-9-enoyl-sn-glycerol 3-phosphate → CDP-1,2-dihexadec-9-enoylglycerol + Diphosphate  (cytoplasm)
   Genes: HMPREF0987_RS00440

54. Phosphatidylglycerol synthase (n-C16:1) (PGSA161), EC 2.7.8.5
   CDP-1,2-dihexadec-9-enoylglycerol + Glycerol 3-phosphate → CMP + proton + Phosphatidylglycerophosphate (dihexadec-9-enoyl, n-C16:1)  (cytoplasm)
   Genes: HMPREF0987_RS03930 or HMPREF0987_RS03350

55. Lysophospholipase L1 (2-acylglycerophosphotidate, n-C16:1) (LPLIPAL1A161), EC 3.1.1.5
   1-hexadec-9-enoyl-sn-glycerol 3-phosphate + Water → Glycerol 3-phosphate + proton + Hexadecenoate (n-C16:1)  (cytoplasm)
   Genes: HMPREF0987_RS13145

56. glycerol-3-phosphate acyltransferase (C18:0) (G3PAT180), EC 2.3.1.15
   Glycerol 3-phosphate + Octadecanoyl-ACP (n-C18:0ACP) → 1-octadecanoyl-sn-glycerol 3-phosphate + acyl carrier protein  (cytoplasm)
   Genes: (HMPREF0987_RS00160 or HMPREF0987_RS06070) and HMPREF0987_RS01810

57. 1-octadecanoyl-sn-glycerol 3-phosphate O-acyltransferase (n-C18:0) (AGPAT180), EC 2.3.1.51
   1-octadecanoyl-sn-glycerol 3-phosphate + Octadecanoyl-ACP (n-C18:0ACP) → acyl carrier protein + 1,2-dioctadecanoyl-sn-glycerol 3-phosphate  (cytoplasm)
   Genes: HMPREF0987_RS10615 or HMPREF0987_RS11715

58. Lysophospholipase L1 (2-acylglycerophosphotidate, n-C18:0) (LPLIPAL1A180), EC 3.1.1.5
   1-octadecanoyl-sn-glycerol 3-phosphate + Water → Glycerol 3-phosphate + proton + octadecanoate (n-C18:0)  (cytoplasm)
   Genes: HMPREF0987_RS13145

59. glycerol-3-phosphate acyltransferase (C18:1) (G3PAT181), EC 2.3.1.15
   Glycerol 3-phosphate + cis-octadec-11-enoyl-[acyl-carrier protein] (n-C18:1) → 1-octadec-11-enoyl-sn-glycerol 3-phosphate + acyl carrier protein  (cytoplasm)
   Genes: HMPREF0987_RS01810 and (HMPREF0987_RS06070 or HMPREF0987_RS00160)

60. 1-octadec-7-enoyl-sn-glycerol 3-phosphate O-acyltransferase (n-C18:1) (AGPAT181), EC 2.3.1.51
   1-octadec-11-enoyl-sn-glycerol 3-phosphate + cis-octadec-11-enoyl-[acyl-carrier protein] (n-C18:1) → acyl carrier protein + 1,2-dioctadec-11-enoyl-sn-glycerol 3-phosphate  (cytoplasm)
   Genes: HMPREF0987_RS10615 or HMPREF0987_RS11715

61. CDP-diacylglycerol synthetase (n-C18:1) (DASYN181), EC 2.7.7.41
   CTP + proton + 1,2-dioctadec-11-enoyl-sn-glycerol 3-phosphate → CDP-1,2-dioctadec-11-enoylglycerol + Diphosphate  (cytoplasm)
   Genes: HMPREF0987_RS00440

62. Phosphatidylglycerol synthase (n-C18:1) (PGSA181), EC 2.7.8.5
   CDP-1,2-dioctadec-11-enoylglycerol + Glycerol 3-phosphate → CMP + proton + Phosphatidylglycerophosphate (dioctadec-11-enoyl, n-C18:1)  (cytoplasm)
   Genes: HMPREF0987_RS03350 or HMPREF0987_RS03930

63. Lysophospholipase L1 (2-acylglycerophosphotidate, n-C18:1) (LPLIPAL1A181), EC 3.1.1.5
   1-octadec-11-enoyl-sn-glycerol 3-phosphate + Water → Glycerol 3-phosphate + proton + octadecenoate (n-C18:1)  (cytoplasm)
   Genes: HMPREF0987_RS13145

64. anteisopentadecanoyl-glycerol-3-phosphate O-acyltransferase (G3PATAI15), EC 2.3.1.15
   fa4coa,Anteiso-C15:0 CoA Anteisopentadecanoyl-CoA + Glycerol 3-phosphate + proton → 1-anteisopentadecanoyl-sn-glycerol 3-phosphate (12-methyl-tetradecanoyl, anteiso-C15) + Coenzyme A  (cytoplasm)
   Genes: HMPREF0987_RS01810 and (HMPREF0987_RS00160 or HMPREF0987_RS06070)

65. anteisopentadecanoyl-1-acylglycerol-3-phosphate O-acyltransferase (ACOAAGPATAI15), EC 2.3.1.51
   1-anteisopentadecanoyl-sn-glycerol 3-phosphate (12-methyl-tetradecanoyl, anteiso-C15) + fa4coa,Anteiso-C15:0 CoA Anteisopentadecanoyl-CoA → Coenzyme A + proton + 1,2-dianteisopentadecanoyl-sn-glycerol 3-phosphate (12-methyl-tetradecanoyl, anteiso-C15)  (cytoplasm)
   Genes: HMPREF0987_RS10615 or HMPREF0987_RS11715

66. anteisopentadecanoyl-phosphatidate cytidylyltransferase (DASYNAI15), EC 2.7.7.41
   CTP + proton + 1,2-dianteisopentadecanoyl-sn-glycerol 3-phosphate (12-methyl-tetradecanoyl, anteiso-C15) → CDP-1,2-dianteisopentadecanoylglycerol (12-methyl-tetradecanoyl, anteiso-C15) + Diphosphate  (cytoplasm)
   Genes: HMPREF0987_RS00440

67. anteisopentadecanoyl-CDPdiacylglycerolsn-glycerol-3-phosphate 3-phosphatidyltransferase (PGSAAI15), EC 2.7.8.5
   CDP-1,2-dianteisopentadecanoylglycerol (12-methyl-tetradecanoyl, anteiso-C15) + Glycerol 3-phosphate → CMP + proton + Phosphatidylglycerophosphate (12-methyl-tetradecanoyl, anteiso-C15)  (cytoplasm)
   Genes: HMPREF0987_RS03350 or HMPREF0987_RS03930

68. anteisoheptadecanoyl-glycerol-3-phosphate O-acyltransferase (G3PATAI17), EC 2.3.1.15
   fa12coa,Anteiso-C17:0 CoA Anteisoheptadecanoyl-CoA + Glycerol 3-phosphate → 1-anteisoheptadecanoyl-sn-glycerol 3-phosphate (14-methyl-hexadecanoyl, anteiso-C17) + Coenzyme A  (cytoplasm)
   Genes: (HMPREF0987_RS00160 or HMPREF0987_RS06070) and HMPREF0987_RS01810

69. anteisoheptadecanoyl-1-acylglycerol-3-phosphate O-acyltransferase (ACOAAGPATAI17), EC 2.3.1.51
   1-anteisoheptadecanoyl-sn-glycerol 3-phosphate (14-methyl-hexadecanoyl, anteiso-C17) + fa12coa,Anteiso-C17:0 CoA Anteisoheptadecanoyl-CoA → Coenzyme A + 1,2-dianteisoheptadecanoyl-sn-glycerol 3-phosphate (14-methyl-hexadecanoyl, anteiso-C17)  (cytoplasm)
   Genes: HMPREF0987_RS10615 or HMPREF0987_RS11715

70. anteisoheptadecanoyl-phosphatidate cytidylyltransferase (DASYNAI17), EC 2.7.7.41
   CTP + proton + 1,2-dianteisoheptadecanoyl-sn-glycerol 3-phosphate (14-methyl-hexadecanoyl, anteiso-C17) → CDP-1,2-dianteisoheptadecanoylglycerol (14-methyl-hexadecanoyl, anteiso-C17) + Diphosphate  (cytoplasm)
   Genes: HMPREF0987_RS00440

71. anteisoheptadecanoyl-CDPdiacylglycerolsn-glycerol-3-phosphate 3-phosphatidyltransferase (PGSAAI17), EC 2.7.8.5
   CDP-1,2-dianteisoheptadecanoylglycerol (14-methyl-hexadecanoyl, anteiso-C17) + Glycerol 3-phosphate → CMP + proton + Phosphatidylglycerophosphate (14-methyl-hexadecanoyl, anteiso-C17)  (cytoplasm)
   Genes: HMPREF0987_RS03930 or HMPREF0987_RS03350

72. anteisoheptadecanoyl-Phosphatidylglycerophosphate phosphohydrolase (PGPPAI17), EC 3.1.3.27
   Water + Phosphatidylglycerophosphate (14-methyl-hexadecanoyl, anteiso-C17) → Phosphatidylglycerol (14-methyl-hexadecanoyl, anteiso-C17) + hydrogenphosphate  (cytoplasm)

73. anteisoheptadecanoyl-CDPdiacylglycerol-serine O-phosphatidyltransferase (PSSAAI17), EC 2.7.8.8
   CDP-1,2-dianteisoheptadecanoylglycerol (14-methyl-hexadecanoyl, anteiso-C17) + L-serine → CMP + proton + Phosphatidylserine (14-methyl-hexadecanoyl, anteiso-C17)  (cytoplasm)

74. anteisoheptadecanoyl-phosphatidylserine decarboxylase (PSDAI17), EC 4.1.1.65
   proton + Phosphatidylserine (14-methyl-hexadecanoyl, anteiso-C17) → Carbon dioxide + Phosphatidylethanolamine (14-methyl-hexadecanoyl, anteiso-C17)  (cytoplasm)

75. isotetradecanoyl-glycerol-3-phosphate O-acyltransferase (G3PATI14), EC 2.3.1.15
   Glycerol 3-phosphate + proton + fa1coa,Iso-C14:0 CoA Isotetradecanoyl-CoA → 1-isotetradecanoyl-sn-glycerol 3-phosphate (12-methyl-tridecanoyl, iso-C14) + Coenzyme A  (cytoplasm)
   Genes: (HMPREF0987_RS00160 or HMPREF0987_RS06070) and HMPREF0987_RS01810

76. isotetradecanoyl-1-acylglycerol-3-phosphate O-acyltransferase (ACOAAGPATI14), EC 2.3.1.51
   1-isotetradecanoyl-sn-glycerol 3-phosphate (12-methyl-tridecanoyl, iso-C14) + fa1coa,Iso-C14:0 CoA Isotetradecanoyl-CoA → Coenzyme A + proton + 1,2-diisotetradecanoyl-sn-glycerol 3-phosphate (12-methyl-tridecanoyl, iso-C14)  (cytoplasm)
   Genes: HMPREF0987_RS10615 or HMPREF0987_RS11715